One subsystem of AGORA2 Enterococcus faecalis B1586, a genome-scale metabolic model of Enterococcus faecalis B1586, version 2.01: 71 reactions and 36 genes.

- 2,3-cyclic UMP(1-) + H2O -> 3-UMP(2-) + H+ in the cytosol. 2,3-Cyclic UMP 3-nucleotidohydrolase (EC 3.1.4.16), encoded by S99_RS09805 or S99_RS07135.
- 2,3-Cyclic CMP + H2O -> 3-cmp + H+ in the cytosol. 2,3-Cyclic CMP 3-nucleotidohydrolase (EC 3.1.4.16), encoded by S99_RS07135 or S99_RS09805.
- 2,3-Cyclic AMP + H2O -> 3-AMP(2-) + H+ in the cytosol. 2,3-Cyclic AMP 3-nucleotidohydrolase (EC 3.1.4.16), encoded by S99_RS09805 or S99_RS07135.
- 2,3-Cyclic GMP + H2O -> 3-GMP + H+ in the cytosol. 2,3-Cyclic GMP 3-nucleotidohydrolase (EC 3.1.4.16), encoded by S99_RS07135 or S99_RS09805.
- AMP + ATP <-> 2 ADP in the cytosol. Adenylate Kinase (EC 2.7.4.3), encoded by 1157345.3.1256_17.peg.
- AMP + triphosphate(5-) <-> ADP + Diphosphate in the cytosol. adenylate kinase (Inorganic triphosphate) (EC 2.7.4.3), encoded by S99_RS10380.
- AMP + GTP <-> ADP + GDP in the cytosol. Adentylate Kinase (GTP) (EC 2.7.4.10, 2.7.4.4), encoded by 1157345.3.1256_17.peg.
- ATP -> 3,5-cyclic AMP(1-) + Diphosphate in the cytosol. Adenylate Cyclase (EC 4.6.1.1), encoded by S99_RS06040 or S99_RS06040.
- ADPribose + H2O -> AMP + 2 H+ + alpha-D-Ribose 5-phosphate in the cytosol. ADPribose Diphosphatase (EC 3.6.1.13), encoded by S99_RS06155.
- H2O + adenosine 3,5-bismonophosphate(4-) -> AMP + phosphate in the cytosol. 3, 5-Bisphosphate Nucleotidase (EC 3.1.3.7, 3.1.3.97), no gene assigned.
- ATP + Cytidine -> ADP + CMP + H+ in the cytosol. ATPcytidine 5-Phosphotransferase (EC 2.7.1.213, 2.7.1.48), encoded by S99_RS13380.
- Cytidine + GTP -> CMP + GDP + H+ in the cytosol. cytidine kinase (GTP) (EC 2.7.1.213, 2.7.1.48), encoded by S99_RS13380.
- ATP + CMP <-> ADP + CDP in the cytosol. Cytidylate Kinase (CMP) (EC 2.7.4.14, 2.7.4.25), encoded by S99_RS16950.
- AMP + CTP <-> ADP + CDP in the cytosol. adenylate kinase (CTP), encoded by 1157345.3.1256_17.peg.
- ATP + CDP <-> ADP + CTP in the cytosol. Nucleoside-Diphosphate Kinase (ATP:CDP) (EC 2.7.4.6), encoded by S99_RS14390.
- CTP + Reduced thioredoxin -> dCTP + H2O + Oxidized thioredoxin in the cytosol. ribonucleoside-triphosphate reductase (CTP) (EC 1.17.4.2), encoded by S99_RS06405.
- AMP + dCTP <-> ADP + dCDP in the cytosol. adenylate kinase (dCTP), encoded by 1157345.3.1256_17.peg.
- ATP + dCMP <-> ADP + dCDP in the cytosol. Cytidylate Kinase (dCMP) (EC 2.7.4.13, 2.7.4.14, 2.7.4.25), encoded by S99_RS16950.
- ATP + dCDP <-> ADP + dCTP in the cytosol. Nucleoside-Diphosphate Kinase (ATP:dCDP) (EC 2.7.4.6), encoded by S99_RS14390.
- CDP + Reduced thioredoxin -> dCDP + H2O + Oxidized thioredoxin in the cytosol. Ribonucleoside-Diphosphate Reductase (CDP) (EC 1.17.4.1), encoded by (S99_RS16685 or S99_RS11645) and S99_RS11640 and S99_RS11635.
- ATP + Deoxyuridine -> ADP + dUMP + H+ in the cytosol. Deoxyuridine Kinase (ATP:Deoxyuridine) (EC 2.7.1.145, 2.7.1.21), encoded by S99_RS05500.
- dUMP + 5,10-Methylenetetrahydrofolate -> 7,8-Dihydrofolate + dTMP in the cytosol. Thymidylate Synthase (EC 2.1.1.45), encoded by 1157345.3.2554_20.peg.
- ATP + dTMP -> ADP + dTDP in the cytosol. DTMP Kinase (EC 2.7.4.12, 2.7.4.13, 2.7.4.9), encoded by S99_RS06455.
- AMP + dTTP <-> ADP + dTDP in the cytosol. adenylate kinase (dTTP), encoded by 1157345.3.1256_17.peg.
- ATP + dTDP <-> ADP + dTTP in the cytosol. Nucleoside-Diphosphate Kinase (ATP:dTDP) (EC 2.7.4.6), encoded by S99_RS14390.
- Deoxyuridine + phosphate <-> 2-Deoxy-D-ribose 1-phosphate + uracil in the cytosol. Deoxyuridine Phosphorylase (EC 2.4.2.1, 2.4.2.2, 2.4.2.3, 2.4.2.4), encoded by (S99_RS10195 or S99_RS10190) or S99_RS10140.
- H2O + Inosine -> Hypoxanthine + D-ribose in the cytosol. Inosine hydrolase (EC 3.2.2.8), encoded by S99_RS18710.
- H2O + Hypoxanthine + NAD+ -> H+ + NADH + Xanthine in the cytosol. hypoxanthine dehydrogenase (EC 1.17.1.4), encoded by S99_RS05570 or S99_RS05570.
- phosphate + xanthosine <-> alpha-D-Ribose 1-phosphate + Xanthine in the cytosol. Purine-Nucleoside Phosphorylase (Xanthosine) (EC 2.4.2.-, 2.4.2.1), encoded by S99_RS10195 or S99_RS10190.
- Adenosine + phosphate <-> Adenine + alpha-D-Ribose 1-phosphate in the cytosol. Purine-Nucleoside Phosphorylase (Adenosine) (EC 2.4.2.1), encoded by S99_RS10195 or S99_RS10190.
- Adenine + H2O + H+ -> Hypoxanthine + Ammonium in the cytosol. adenine deaminase (EC 3.5.4.2), encoded by S99_RS15375.
- ATP + GDP <-> ADP + GTP in the cytosol. Nucleoside-Diphosphate Kinase (ATP:GDP) (EC 2.7.4.6), encoded by S99_RS14390.
- ATP + UDP <-> ADP + UTP in the cytosol. Nucleoside-Diphosphate Kinase (ATP:UDP) (EC 2.7.4.6), encoded by 1157345.3.2035_16.peg.
- ATP + Ammonium + UTP -> ADP + CTP + 2 H+ + phosphate in the cytosol. CTP Synthase (NH3) (EC 6.3.4.2), encoded by S99_RS15010.
- Cytidine + UTP -> CMP + H+ + UDP in the cytosol. UTPcytidine 5-phosphotransferase (EC 2.7.1.48), encoded by S99_RS13380.
- Reduced thioredoxin + UTP -> dUTP + H2O + Oxidized thioredoxin in the cytosol. ribonucleoside-triphosphate reductase (UTP) (EC 1.17.4.2), encoded by S99_RS06405.
- AMP + dUTP <-> ADP + dUDP in the cytosol. adenylate kinase (dUTP), encoded by 1157345.3.1256_17.peg.
- ATP + dUDP <-> ADP + dUTP in the cytosol. Nucleoside-Diphosphate Kinase (ATP:dUDP) (EC 2.7.4.6), encoded by S99_RS14390.
- AMP + UTP <-> ADP + UDP in the cytosol. Uridine triphosphate:AMP phosphotransferase (EC 2.7.4.10), encoded by 1157345.3.1256_17.peg.
- AMP + H2O -> Adenosine + phosphate in the cytosol. 5-Nucleotidase (AMP) (EC 3.1.3.5), encoded by S99_RS09805.
- ADP + Reduced thioredoxin -> dADP + H2O + Oxidized thioredoxin in the cytosol. Ribonucleoside-Diphosphate Reductase (ADP) (EC 1.17.4.1), encoded by S99_RS11635 and S99_RS11640 and (S99_RS16685 or S99_RS11645).
- AMP + dATP <-> ADP + dADP in the cytosol. adenylate kinase (dATP), encoded by 1157345.3.1256_17.peg.
- dATP + GMP <-> dADP + GDP in the cytosol. guanylate kinase (GMPdATP) (EC 2.7.4.8), encoded by S99_RS05690 or S99_RS08535.
- ATP + dADP <-> ADP + dATP in the cytosol. Nucleoside-Diphosphate Kinase (ATP:dADP) (EC 2.7.4.6), encoded by S99_RS14390.
- ATP + dAMP(2-) <-> ADP + dADP in the cytosol. ATP:AMP Phosphotransferase Ec:2.7.4.11, encoded by S99_RS10380.
- GDP + Reduced thioredoxin -> dGDP + H2O + Oxidized thioredoxin in the cytosol. Ribonucleoside-Diphosphate Reductase (GDP) (EC 1.17.4.1), encoded by (S99_RS16685 or S99_RS11645) and S99_RS11640 and S99_RS11635.
- AMP + dGTP <-> ADP + dGDP in the cytosol. adenylate kinase (dGTP), encoded by 1157345.3.1256_17.peg.
- ATP + dGMP <-> ADP + dGDP in the cytosol. Deoxyguanylate Kinase (dGMP:ATP) (EC 2.7.4.12, 2.7.4.13, 2.7.4.8), encoded by S99_RS05690 or S99_RS08535.
- ATP + dGDP <-> ADP + dGTP in the cytosol. Nucleoside-Diphosphate Kinase (ATP:dGDP) (EC 2.7.4.6), encoded by S99_RS14390.
- Reduced thioredoxin + UDP -> dUDP + H2O + Oxidized thioredoxin in the cytosol. Ribonucleoside-Diphosphate Reductase (UDP) (EC 1.17.4.1), encoded by S99_RS11635 and S99_RS11640 and (S99_RS11645 or S99_RS16685).
- ATP + Reduced thioredoxin -> dATP + H2O + Oxidized thioredoxin in the cytosol. ribonucleoside-triphosphate reductase (ATP) (EC 1.17.4.2), encoded by S99_RS06405.
- GTP + Reduced thioredoxin -> dGTP + H2O + Oxidized thioredoxin in the cytosol. ribonucleoside-triphosphate reductase (GTP) (EC 1.17.4.2), encoded by S99_RS06405.
- ATP + H+ + sulfate -> 5-adenylyl sulfate(2-) + Diphosphate in the cytosol. Sulfate Adenylyltransferase (EC 2.7.7.4), encoded by 1157345.3.2316_11.peg.
- ATP + Thymidine -> ADP + dTMP + H+ in the cytosol. Thymidine Kinase (ATP:Thymidine) (EC 2.7.1.145, 2.7.1.21), encoded by S99_RS05500.
- ATP + UMP -> ADP + UDP in the cytosol. uridylate kinase (UMP) (EC 2.7.4.22), encoded by 1157345.3.180_15.peg.
- L-aspartate + GTP + IMP -> N6-(1,2-Dicarboxyethyl)-AMP + GDP + 2 H+ + phosphate in the cytosol. Adenylosuccinate Synthase (EC 6.3.4.4), encoded by 1157345.3.1092.peg.
- Cytidine + ITP(3-) -> CMP + H+ + IDP(3-) in the cytosol. ITPcytidine 5-phosphotransferase (EC 2.7.4.14), encoded by S99_RS16950.
- ATP + IDP(3-) <-> ADP + ITP(3-) in the cytosol. Nucleoside-Diphosphate Kinase (ATP:IDP) (EC 2.7.4.6), encoded by S99_RS14390.
- 2-deoxyadenosine + H2O + H+ -> Deoxyinosine + Ammonium in the cytosol. Deoxyadenosine Deaminase (EC 3.5.4.4), encoded by S99_RS10130.
- ATP + 2-deoxyadenosine -> ADP + dAMP(2-) + H+ in the cytosol. Deoxyadenosine Kinase (EC 2.7.1.145, 2.7.1.74, 2.7.1.76), encoded by S99_RS12990 and S99_RS12990.
- dAMP(2-) + H2O -> 2-deoxyadenosine + phosphate in the cytosol. 5-Nucleotidase (dAMP) (EC 3.1.3.5, 3.1.3.89), encoded by S99_RS09805.
- ATP + GMP <-> ADP + GDP in the cytosol. Guanylate Kinase (GMP:ATP) (EC 2.7.4.8), encoded by S99_RS05690 or S99_RS08535.
- GMP + 2 H+ + NADPH -> IMP + NADP+ + Ammonium in the cytosol. GMP Reductase (EC 1.7.1.7), encoded by 1157345.3.209.peg.
- H2O + IMP + NAD+ -> H+ + NADH + Xanthosine 5-phosphate in the cytosol. IMP Dehydrogenase (EC 1.1.1.205), encoded by 1157345.3.1200_19.peg or 1157345.3.2897_19.peg.
- ATP + L-glutamine + H2O + Xanthosine 5-phosphate -> AMP + L-glutamate + GMP + 2 H+ + Diphosphate in the cytosol. GMP Synthase (EC 6.3.5.2), encoded by 1157345.3.1039_17.peg.
- GMP + H2O -> Guanosine + phosphate in the cytosol. 5-Nucleotidase (GMP) (EC 3.1.3.5), encoded by S99_RS09805.
- Guanosine + H2O -> Guanine + D-ribose in the cytosol. Guanosine ribohydrolase (EC 3.2.2.1), encoded by S99_RS18710.
- H2O + Xanthosine 5-phosphate -> phosphate + xanthosine in the cytosol. 5-Nucleotidase (XMP) (EC 3.1.3.5), encoded by S99_RS09805.
- H2O + xanthosine -> D-ribose + Xanthine in the cytosol. Xanthosine hydrolase (EC 3.2.2.8), encoded by S99_RS18710.
- dGMP + H2O -> Deoxyguanosine + phosphate in the cytosol. 5-Nucleotidase (dGMP) (EC 3.1.3.5, 3.1.3.89), encoded by S99_RS09805.
- ATP + Deoxyguanosine -> ADP + dGMP + H+ in the cytosol. ATP:Deoxyguanosine 5-Phosphotransferase (EC 2.7.1.113), encoded by S99_RS12990 and S99_RS12990.

Subsystem: Nucleotide interconversion